One subsystem of Saha2011- Genome-scale metabolic network of Zea mays (iRS1563) (LucianaMartins26/DielModels), a genome-scale metabolic model of Zea mays: 4 reactions and 3 genes.
The model file names no subsystems; reactions are grouped by the subsystem or pathway that their identifiers have in BiGG, VMH, KEGG or MetaCyc, so a group may be only a fragment of its pathway.

- NADH Day + Oxygen Day + 2 H+ Day + Salicylate Day ⇌ H2O Day + NAD+ Day + CO2 Day + Catechol Day in the cytoplasm Day. salicylate,NADH:oxygen oxidoreductase (1-hydroxylating, decarboxylating), encoded by LOC100284244 or GRMZM2G018724.
- NADH Day + Oxygen Day + 2 H+ Day + Salicylate Day ⇌ H2O Day + NAD+ Day + CO2 Day + Catechol Day in the periplasm Day. salicylate,NADH:oxygen oxidoreductase (1-hydroxylating, decarboxylating), encoded by LOC542712.
- Salicylate Night + NADH Night + Oxygen Night + 2 H+ Night ⇌ H2O Night + NAD+ Night + CO2 Night + Catechol Night in the cytoplasm Night. salicylate,NADH:oxygen oxidoreductase (1-hydroxylating, decarboxylating), no gene assigned.
- Salicylate Night + NADH Night + Oxygen Night + 2 H+ Night ⇌ Catechol Night + H2O Night + NAD+ Night + CO2 Night in the periplasm Night. salicylate,NADH:oxygen oxidoreductase (1-hydroxylating, decarboxylating), no gene assigned.

Subsystem: Dioxin degradation